Pathway: Aminobenzoate degradation - Mannheimia haemolytica M42548
KEGG pathway mhx00627
Organism: Mannheimia haemolytica M42548 (Prokaryotes > Bacteria > other Gammaproteobacteria > Mannheimia)
Genes are placed on KEGG's reference pathway by orthology. The organism may not use every step.
Class: Metabolism > Xenobiotics biodegradation and metabolism

## Reactions
- Benzoyl phosphate => Benzoate. Benzoyl phosphate + H2O <=> Benzoate + Orthophosphate (R01421, EC 3.6.1.7). Catalysed by acylphosphatase: acyP (MHH_c10730).
- Phenol => 4-Hydroxybenzoate. 4-Hydroxybenzoate <=> Phenol + CO2 (R01238, EC 4.1.1.61). Catalysed by flavin prenyltransferase: ubiX (MHH_c21480).
